One subsystem of EMBL GEMs Eubacterium rectale ATCC 33656, a genome-scale metabolic model of Eubacterium rectale ATCC 33656: 47 reactions and 9 genes.
The model file names no subsystems; reactions are grouped by the subsystem or pathway that their identifiers have in BiGG, VMH, KEGG or MetaCyc, so a group may be only a fragment of its pathway.

- Butanoyl-CoA + FAD <-> Crotonoyl-CoA + FADH2 in the cytosol. Acyl-CoA dehydrogenase (butanoyl-CoA) (EC 1.3.99.3), encoded by MIO91_RS03340.
- (S)-3-Hydroxybutanoyl-CoA <-> Crotonoyl-CoA + H2O in the cytosol. 3-hydroxyacyl-CoA dehydratase (3-hydroxybutanoyl-CoA) (EC 4.2.1.55), encoded by MIO91_RS04645.
- FAD + Hexanoyl-CoA (n-C6:0CoA) <-> FADH2 + Trans-Hex-2-enoyl-CoA in the cytosol. Acyl-CoA dehydrogenase (hexanoyl-CoA) (EC 1.3.99.3), encoded by MIO91_RS03340.
- (S)-3-Hydroxyhexanoyl-CoA <-> H2O + Trans-Hex-2-enoyl-CoA in the cytosol. 3-hydroxyacyl-CoA dehydratase (3-hydroxyhexanoyl-CoA) (EC 4.2.1.74), encoded by MIO91_RS04645.
- FAD + Octanoyl-CoA (n-C8:0CoA) <-> FADH2 + Trans-Oct-2-enoyl-CoA in the cytosol. Acyl-CoA dehydrogenase (octanoyl-CoA) (EC 1.3.99.3), encoded by MIO91_RS03340.
- (S)-3-Hydroxyoctanoyl-CoA <-> H2O + Trans-Oct-2-enoyl-CoA in the cytosol. 3-hydroxyacyl-CoA dehydratase (3-hydroxyoctanoyl-CoA) (EC 4.2.1.74), encoded by MIO91_RS04645.
- Decanoyl-CoA (n-C10:0CoA) + FAD <-> Trans-Dec-2-enoyl-CoA + FADH2 in the cytosol. Acyl-CoA dehydrogenase (decanoyl-CoA) (EC 1.3.99.3), encoded by MIO91_RS03340.
- (S)-3-Hydroxydecanoyl-CoA <-> Trans-Dec-2-enoyl-CoA + H2O in the cytosol. 3-hydroxyacyl-CoA dehydratase (3-hydroxydecanoyl-CoA) (EC 4.2.1.74), encoded by MIO91_RS04645.
- Dodecanoyl-CoA (n-C12:0CoA) + FAD -> Trans-Dodec-2-enoyl-CoA + FADH2 in the cytosol. Acyl-CoA dehydrogenase (dodecanoyl-CoA) (EC 1.3.99.3), encoded by MIO91_RS03340.
- (S)-3-Hydroxydodecanoyl-CoA <-> Trans-Dodec-2-enoyl-CoA + H2O in the cytosol. 3-hydroxyacyl-CoA dehydratase (3-hydroxydodecanoyl-CoA) (EC 4.2.1.74), encoded by MIO91_RS04645.
- FAD + Tetradecanoyl-CoA (n-C14:0CoA) <-> FADH2 + Trans-Tetradec-2-enoyl-CoA in the cytosol. Acyl-CoA dehydrogenase (tetradecanoyl-CoA) (EC 1.3.99.3), encoded by MIO91_RS03340.
- Tetradecenoyl-CoA (n-C14:1CoA) <-> Trans-Tetradec-2-enoyl-CoA in the cytosol. 3-cis-2-trans-enoyl-CoA isomerase (EC 5.3.3.8), encoded by MIO91_RS04645 or MIO91_RS01835.
- (S)-3-Hydroxytetradecanoyl-CoA <-> H2O + Trans-Tetradec-2-enoyl-CoA in the cytosol. 3-hydroxyacyl-CoA dehydratase (3-hydroxytetradecanoyl-CoA) (EC 4.2.1.74), encoded by MIO91_RS04645.
- FAD + Stearoyl-CoA (n-C18:0CoA) <-> FADH2 + Trans-Octadec-2-enoyl-CoA in the cytosol. Acyl-CoA dehydrogenase (octadecanoyl-CoA), encoded by MIO91_RS03340.
- Octadecenoyl-CoA (n-C18:1CoA) <-> Trans-Octadec-2-enoyl-CoA in the cytosol. 3-cis-2-trans-enoyl-CoA isomerase (EC 5.3.3.8), encoded by MIO91_RS04645 or MIO91_RS01835.
- (S)-3-Hydroxyoctadecanoyl-CoA <-> H2O + Trans-Octadec-2-enoyl-CoA in the cytosol. 3-hydroxyacyl-CoA dehydratase (3-hydroxyoctadecanoyl-CoA) (EC 4.2.1.134), encoded by MIO91_RS04645.
- Hexadecenoyl-CoA (n-C16:1CoA) <-> Trans-Hexadec-2-enoyl-CoA in the cytosol. 3-cis-2-trans-enoyl-CoA isomerase (EC 5.3.3.8), encoded by MIO91_RS04645 or MIO91_RS01835.
- FAD + Palmitoyl-CoA (n-C16:0CoA) <-> FADH2 + Trans-Hexadec-2-enoyl-CoA in the cytosol. Acyl-CoA dehydrogenase (hexadecanoyl-CoA) (EC 1.3.99.3), encoded by MIO91_RS03340.
- (S)-3-Hydroxyhexadecanoyl-CoA <-> H2O + Trans-Hexadec-2-enoyl-CoA in the cytosol. 3-hydroxyacyl-CoA dehydratase (3-hydroxyhexadecanoyl-CoA) (EC 4.2.1.74), encoded by MIO91_RS04645.
- 2 Acetyl-CoA <-> Acetoacetyl-CoA + CoA in the cytosol. Acetyl-CoA C-acetyltransferase (EC 2.3.1.9), encoded by MIO91_RS03330.
- Acetoacetyl-CoA + H+ + NADH <-> (S)-3-Hydroxybutanoyl-CoA + NAD+ in the cytosol. 3-hydroxyacyl-CoA dehydrogenase (acetoacetyl-CoA) (EC 1.1.1.35), encoded by MIO91_RS03335.
- (S)-3-Hydroxybutanoyl-CoA + NAD+ -> Acetoacetyl-CoA + H+ + NADH in the cytosol. 3-hydroxyacyl-CoA dehydrogenase (acetoacetyl-CoA) (EC 1.1.1.35), encoded by MIO91_RS01835.
- Acetyl-CoA + Butanoyl-CoA <-> 3-Oxohexanoyl-CoA + CoA in the cytosol. Acetyl-CoA C-acyltransferase (butanoyl-CoA) (r) (EC 2.3.1.9), encoded by MIO91_RS03330.
- 3-Oxohexanoyl-CoA + H+ + NADH <-> (S)-3-Hydroxyhexanoyl-CoA + NAD+ in the cytosol. 3-hydroxyacyl-CoA dehydrogenase (3-oxohexanoyl-CoA) (EC 1.1.1.35), encoded by MIO91_RS03335.
- (S)-3-Hydroxyhexanoyl-CoA + NAD+ -> 3-Oxohexanoyl-CoA + H+ + NADH in the cytosol. 3-hydroxyacyl-CoA dehydrogenase (3-oxohexanoyl-CoA) (EC 1.1.1.35), encoded by MIO91_RS01835.
- Acetyl-CoA + Hexanoyl-CoA (n-C6:0CoA) <-> 3-Oxooctanoyl-CoA + CoA in the cytosol. Acetyl-CoA C-acyltransferase (hexanoyl-CoA) (r) (EC 2.3.1.9), no gene assigned.
- 3-Oxooctanoyl-CoA + H+ + NADH <-> (S)-3-Hydroxyoctanoyl-CoA + NAD+ in the cytosol. 3-hydroxyacyl-CoA dehydrogenase (3-oxooctanoyl-CoA) (EC 1.1.1.35), encoded by MIO91_RS03335.
- (S)-3-Hydroxyoctanoyl-CoA + NAD+ -> 3-Oxooctanoyl-CoA + H+ + NADH in the cytosol. 3-hydroxyacyl-CoA dehydrogenase (3-oxooctanoyl-CoA) (EC 1.1.1.35), encoded by MIO91_RS01835.
- Acetyl-CoA + Octanoyl-CoA (n-C8:0CoA) <-> 3-Oxodecanoyl-CoA + CoA in the cytosol. Acetyl-CoA C-acyltransferase (octanoyl-CoA) (r) (EC 2.3.1.9), no gene assigned.
- 3-Oxodecanoyl-CoA + H+ + NADH <-> (S)-3-Hydroxydecanoyl-CoA + NAD+ in the cytosol. 3-hydroxyacyl-CoA dehydrogenase (3-oxodecanoyl-CoA) (EC 1.1.1.35), encoded by MIO91_RS03335.
- (S)-3-Hydroxydecanoyl-CoA + NAD+ -> 3-Oxodecanoyl-CoA + H+ + NADH in the cytosol. 3-hydroxyacyl-CoA dehydrogenase (3-oxodecanoyl-CoA) (EC 1.1.1.35), encoded by MIO91_RS01835.
- Acetyl-CoA + Tetradecanoyl-CoA (n-C14:0CoA) <-> 3-Oxohexadecanoyl-CoA + CoA in the cytosol. Acetyl-CoA C-acyltransferase (tetradecanoyl-CoA) (r) (EC 2.3.1.9), no gene assigned.
- 3-Oxohexadecanoyl-CoA + H+ + NADH <-> (S)-3-Hydroxyhexadecanoyl-CoA + NAD+ in the cytosol. 3-hydroxyacyl-CoA dehydrogenase (3-oxohexadecanoyl-CoA) (EC 1.1.1.35), encoded by MIO91_RS03335.
- (S)-3-Hydroxyhexadecanoyl-CoA + NAD+ -> 3-Oxohexadecanoyl-CoA + H+ + NADH in the cytosol. 3-hydroxyacyl-CoA dehydrogenase (3-oxohexadecanoyl-CoA) (EC 1.1.1.35), encoded by MIO91_RS01835.
- 3-Oxooctadecanoyl-CoA + CoA <-> Acetyl-CoA + Palmitoyl-CoA (n-C16:0CoA) in the cytosol. Acetyl-CoA acyltransferase (hexadecanoyl-CoA), (r), no gene assigned.
- Acetyl-CoA + ATP + Bicarbonate -> ADP + H+ + Malonyl-CoA + Phosphate in the cytosol. Acetyl-CoA carboxylase (EC 6.4.1.2), no gene assigned.
- Acyl carrier protein + Malonyl-CoA <-> CoA + Malonyl-[acyl-carrier protein] in the cytosol. Malonyl-CoA-ACP transacylase (EC 2.3.1.86), encoded by acpP and fabD.
- Acetyl-ACP + H+ + Malonyl-[acyl-carrier protein] -> Acyl carrier protein + Acetoacetyl-ACP + CO2 in the cytosol. Beta-ketoacyl-ACP synthase (EC 2.3.1.86), encoded by MIO91_RS14345 or fabF.
- Acyl carrier protein + Acetyl-CoA <-> Acetyl-ACP + CoA in the cytosol. Acetyl-CoA ACP transacylase (EC 2.3.1.86), encoded by MIO91_RS14345 or fabF or (acpP and MIO91_RS14345).
- Acetyl-CoA + H+ + Malonyl-[acyl-carrier protein] -> Acetoacetyl-ACP + CO2 + CoA in the cytosol. Beta-ketoacyl-ACP synthase (2) (EC 2.3.1.180), encoded by MIO91_RS14345 or fabF.
- H+ + Malonyl-[acyl-carrier protein] -> Acetyl-ACP + CO2 in the cytosol. Malonyl-ACP decarboxylase (EC 4.1.1.87), encoded by MIO91_RS14345 or fabF.
- 3-Oxododecanoyl-CoA + H+ + NADH <-> (S)-3-Hydroxydodecanoyl-CoA + NAD+ in the cytosol. 3-hydroxyacyl-CoA dehydrogenase (3-oxododecanoyl-CoA) (EC 1.1.1.35), encoded by MIO91_RS03335.
- (S)-3-Hydroxydodecanoyl-CoA + NAD+ -> 3-Oxododecanoyl-CoA + H+ + NADH in the cytosol. 3-hydroxyacyl-CoA dehydrogenase (3-oxododecanoyl-CoA) (EC 1.1.1.35), encoded by MIO91_RS01835.
- 3-Oxotetradecanoyl-CoA + H+ + NADH <-> (S)-3-Hydroxytetradecanoyl-CoA + NAD+ in the cytosol. 3-hydroxyacyl-CoA dehydrogenase (3-oxotetradecanoyl-CoA) (EC 1.1.1.35), encoded by MIO91_RS03335.
- (S)-3-Hydroxytetradecanoyl-CoA + NAD+ -> 3-Oxotetradecanoyl-CoA + H+ + NADH in the cytosol. 3-hydroxyacyl-CoA dehydrogenase (3-oxotetradecanoyl-CoA) (EC 1.1.1.35), encoded by MIO91_RS01835.
- 3-Oxooctadecanoyl-CoA + H+ + NADH <-> (S)-3-Hydroxyoctadecanoyl-CoA + NAD+ in the cytosol. 3-hydroxyacyl-CoA dehydrogenase (3-oxooctadecanoyl-CoA), peroxisomal (EC 1.1.1.35), encoded by MIO91_RS03335.
- (S)-3-Hydroxyoctadecanoyl-CoA + NAD+ -> 3-Oxooctadecanoyl-CoA + H+ + NADH in the cytosol. 3-hydroxyacyl-CoA dehydrogenase (3-oxooctadecanoyl-CoA) (EC 1.1.1.35), encoded by MIO91_RS01835.

Subsystem: Membrane Lipid Metabolism